Thalassiosira pseudonana CCMP 1335, acclimated to 200 umol photons m-2 s-1 (jzavorskas/GCB_Diatom): Phosphoglycerolipid metabolism (part 7 of 9)
Organism: Thalassiosira pseudonana
1085 reactions and 38 genes.

reaction | equation | compartment | EC | gene rule | PMID
PGD3TDS_EPA_HDE3T_h: Phosphatidylglycerol sn-2 palmitoyl delta 3 desaturase (20:5(5Z,8Z,11Z,14Z,17Z)/16:1(3E)) | 2 H+ + Oxygen + 2 Ferredoxin (reduced) [2Fe-2S] + Phosphatidylglycerol(20:5(5Z,8Z,11Z,14Z,17Z)/16:0) -> 2 H2O + 2 Ferredoxin (oxidized) [2Fe-2S] + Phosphatidylglycerol(20:5(5Z,8Z,11Z,14Z,17Z)/16:1(3E)) | plastid | - | - | -
PGPS_MYRS_PALM_h: Phosphatidylglycerol phosphate synthetase (14:0/16:0) | Glycerol 3-phosphate + CDP-1,2-diacyl-sn-glycerol(14:0/16:0) -> H+ + CMP + Phosphatidylglycerophosphate(14:0/16:0) | plastid | - | G_Thaps3a_24690 | -
PGPP_MYRS_PALM_h: Phosphatidylglycerol phosphate phosphatase (14:0/16:0) | H2O + Phosphatidylglycerophosphate(14:0/16:0) -> Phosphate + Phosphatidylglycerol(14:0/16:0) | plastid | - | - | -
PGD3TDS_MYRS_HDE3T_h: Phosphatidylglycerol sn-2 palmitoyl delta 3 desaturase (14:0/16:1(3E)) | 2 H+ + Oxygen + 2 Ferredoxin (reduced) [2Fe-2S] + Phosphatidylglycerol(14:0/16:0) -> 2 H2O + 2 Ferredoxin (oxidized) [2Fe-2S] + Phosphatidylglycerol(14:0/16:1(3E)) | plastid | - | - | -
PGPS_STA_PALM_h: Phosphatidylglycerol phosphate synthetase (18:4(6Z,9Z,12Z,15Z)/16:0) | Glycerol 3-phosphate + CDP-1,2-diacyl-sn-glycerol(18:4(6Z,9Z,12Z,15Z)/16:0) -> H+ + CMP + Phosphatidylglycerophosphate(18:4(6Z,9Z,12Z,15Z)/16:0) | plastid | - | G_Thaps3a_24690 | -
PGPP_STA_PALM_h: Phosphatidylglycerol phosphate phosphatase (18:4(6Z,9Z,12Z,15Z)/16:0) | H2O + Phosphatidylglycerophosphate(18:4(6Z,9Z,12Z,15Z)/16:0) -> Phosphate + Phosphatidylglycerol(18:4(6Z,9Z,12Z,15Z)/16:0) | plastid | - | - | -
PGPS_GLNA_PALM_h: Phosphatidylglycerol phosphate synthetase (18:3(6Z,9Z,12Z)/16:0) | Glycerol 3-phosphate + CDP-1,2-diacyl-sn-glycerol(18:3(6Z,9Z,12Z)/16:0) -> H+ + CMP + Phosphatidylglycerophosphate(18:3(6Z,9Z,12Z)/16:0) | plastid | - | G_Thaps3a_24690 | -
PGPP_GLNA_PALM_h: Phosphatidylglycerol phosphate phosphatase (18:3(6Z,9Z,12Z)/16:0) | H2O + Phosphatidylglycerophosphate(18:3(6Z,9Z,12Z)/16:0) -> Phosphate + Phosphatidylglycerol(18:3(6Z,9Z,12Z)/16:0) | plastid | - | - | -
PGD3TDS_GLNA_HDE3T_h: Phosphatidylglycerol sn-2 palmitoyl delta 3 desaturase (18:3(6Z,9Z,12Z)/16:1(3E)) | 2 H+ + Oxygen + 2 Ferredoxin (reduced) [2Fe-2S] + Phosphatidylglycerol(18:3(6Z,9Z,12Z)/16:0) -> 2 H2O + 2 Ferredoxin (oxidized) [2Fe-2S] + Phosphatidylglycerol(18:3(6Z,9Z,12Z)/16:1(3E)) | plastid | - | - | -
PGPS_LNA_PALM_h: Phosphatidylglycerol phosphate synthetase (18:2(9Z,12Z)/16:0) | Glycerol 3-phosphate + CDP-1,2-diacyl-sn-glycerol(18:2(9Z,12Z)/16:0) -> H+ + CMP + Phosphatidylglycerophosphate(18:2(9Z,12Z)/16:0) | plastid | - | G_Thaps3a_24690 | -
PGPP_LNA_PALM_h: Phosphatidylglycerol phosphate phosphatase (18:2(9Z,12Z)/16:0) | H2O + Phosphatidylglycerophosphate(18:2(9Z,12Z)/16:0) -> Phosphate + Phosphatidylglycerol(18:2(9Z,12Z)/16:0) | plastid | - | - | -
PGD3TDS_LNA_HDE3T_h: Phosphatidylglycerol sn-2 palmitoyl delta 3 desaturase (18:2(9Z,12Z)/16:1(3E)) | 2 H+ + Oxygen + 2 Ferredoxin (reduced) [2Fe-2S] + Phosphatidylglycerol(18:2(9Z,12Z)/16:0) -> 2 H2O + 2 Ferredoxin (oxidized) [2Fe-2S] + Phosphatidylglycerol(18:2(9Z,12Z)/16:1(3E)) | plastid | - | - | -
LPCAT_MYRS_STA_sn2_c: 2-lysophosphatidylcholine O-acyl transferase (14:0/18:4(6Z,9Z,12Z,15Z)) | (6Z,9Z,12Z,15Z)-octadecatetraenoyl-CoA + 1-14:0-2-lysophosphatidylcholine -> CoA + Phosphatidylcholine(14:0/18:4(6Z,9Z,12Z,15Z)) | cytosol | 2.3.1.23 | G_Thaps3a_1878 or G_Thaps3a_31566 | -
LPCAT_PALM_STA_sn2_c: 2-lysophosphatidylcholine O-acyl transferase (16:0/18:4(6Z,9Z,12Z,15Z)) | (6Z,9Z,12Z,15Z)-octadecatetraenoyl-CoA + 1-16:0-2-lysophosphatidylcholine -> CoA + Phosphatidylcholine(16:0/18:4(6Z,9Z,12Z,15Z)) | cytosol | 2.3.1.23 | G_Thaps3a_1878 or G_Thaps3a_31566 | -
LPCAT_HDE_STA_sn2_c: 2-lysophosphatidylcholine O-acyl transferase (16:1(9Z)/18:4(6Z,9Z,12Z,15Z)) | (6Z,9Z,12Z,15Z)-octadecatetraenoyl-CoA + 1-16:1(9Z)-2-lysophosphatidylcholine -> CoA + Phosphatidylcholine(16:1(9Z)/18:4(6Z,9Z,12Z,15Z)) | cytosol | 2.3.1.23 | G_Thaps3a_1878 or G_Thaps3a_31566 | -
LPCAT_STC_STA_sn2_c: 2-lysophosphatidylcholine O-acyl transferase (18:0/18:4(6Z,9Z,12Z,15Z)) | (6Z,9Z,12Z,15Z)-octadecatetraenoyl-CoA + 1-18:0-2-lysophosphatidylcholine -> CoA + Phosphatidylcholine(18:0/18:4(6Z,9Z,12Z,15Z)) | cytosol | 2.3.1.23 | G_Thaps3a_1878 or G_Thaps3a_31566 | -
LPCAT_LNA_STA_sn2_c: 2-lysophosphatidylcholine O-acyl transferase (18:2(9Z,12Z)/18:4(6Z,9Z,12Z,15Z)) | (6Z,9Z,12Z,15Z)-octadecatetraenoyl-CoA + 1-18:2(9Z,12Z)-2-lysophosphatidylcholine -> CoA + Phosphatidylcholine(18:2(9Z,12Z)/18:4(6Z,9Z,12Z,15Z)) | cytosol | 2.3.1.23 | G_Thaps3a_1878 or G_Thaps3a_31566 | -
LPCAT_OLE_STA_sn2_c: 2-lysophosphatidylcholine O-acyl transferase (18:1(9Z)/18:4(6Z,9Z,12Z,15Z)) | (6Z,9Z,12Z,15Z)-octadecatetraenoyl-CoA + 1-18:1(9Z)-2-lysophosphatidylcholine -> CoA + Phosphatidylcholine(18:1(9Z)/18:4(6Z,9Z,12Z,15Z)) | cytosol | 2.3.1.23 | G_Thaps3a_1878 or G_Thaps3a_31566 | -
LPCAT_EPA_STA_sn2_c: 2-lysophosphatidylcholine O-acyl transferase (20:5(5Z,8Z,11Z,14Z,17Z)/18:4(6Z,9Z,12Z,15Z)) | (6Z,9Z,12Z,15Z)-octadecatetraenoyl-CoA + 1-20:5(5Z,8Z,11Z,14Z,17Z)-2-lysophosphatidylcholine -> CoA + Phosphatidylcholine(20:5(5Z,8Z,11Z,14Z,17Z)/18:4(6Z,9Z,12Z,15Z)) | cytosol | 2.3.1.23 | G_Thaps3a_1878 or G_Thaps3a_31566 | -
LPCAT_DHA_STA_sn2_c: 2-lysophosphatidylcholine O-acyl transferase (22:6(4Z,7Z,10Z,13Z,16Z,19Z)/18:4(6Z,9Z,12Z,15Z)) | (6Z,9Z,12Z,15Z)-octadecatetraenoyl-CoA + 1-22:6(4Z,7Z,10Z,13Z,16Z,19Z)-2-lysophosphatidylcholine -> CoA + Phosphatidylcholine(22:6(4Z,7Z,10Z,13Z,16Z,19Z)/18:4(6Z,9Z,12Z,15Z)) | cytosol | 2.3.1.23 | G_Thaps3a_1878 or G_Thaps3a_31566 | -
LPEAT_MYRS_STA_sn2_c: 2-lysophosphatidylethanolamine O-acyl transferase (14:0/18:4(6Z,9Z,12Z,15Z)) | (6Z,9Z,12Z,15Z)-octadecatetraenoyl-CoA + 1-14:0-2-lysophosphatidylethanolamine -> CoA + Phosphatidylethanolamine(14:0/18:4(6Z,9Z,12Z,15Z)) | cytosol | 2.3.1.23 | G_Thaps3a_1878 or G_Thaps3a_31566 | -
LPEAT_PALM_STA_sn2_c: 2-lysophosphatidylethanolamine O-acyl transferase (16:0/18:4(6Z,9Z,12Z,15Z)) | (6Z,9Z,12Z,15Z)-octadecatetraenoyl-CoA + 1-16:0-2-lysophosphatidylethanolamine -> CoA + Phosphatidylethanolamine(16:0/18:4(6Z,9Z,12Z,15Z)) | cytosol | 2.3.1.23 | G_Thaps3a_1878 or G_Thaps3a_31566 | -
LPEAT_HDE_STA_sn2_c: 2-lysophosphatidylethanolamine O-acyl transferase (16:1(9Z)/18:4(6Z,9Z,12Z,15Z)) | (6Z,9Z,12Z,15Z)-octadecatetraenoyl-CoA + 1-16:1(9Z)-2-lysophosphatidylethanolamine -> CoA + Phosphatidylethanolamine(16:1(9Z)/18:4(6Z,9Z,12Z,15Z)) | cytosol | 2.3.1.23 | G_Thaps3a_1878 or G_Thaps3a_31566 | -
LPEAT_STC_STA_sn2_c: 2-lysophosphatidylethanolamine O-acyl transferase (18:0/18:4(6Z,9Z,12Z,15Z)) | (6Z,9Z,12Z,15Z)-octadecatetraenoyl-CoA + 1-18:0-2-lysophosphatidylethanolamine -> CoA + Phosphatidylethanolamine(18:0/18:4(6Z,9Z,12Z,15Z)) | cytosol | 2.3.1.23 | G_Thaps3a_1878 or G_Thaps3a_31566 | -
LPEAT_OLE_STA_sn2_c: 2-lysophosphatidylethanolamine O-acyl transferase (18:1(9Z)/18:4(6Z,9Z,12Z,15Z)) | (6Z,9Z,12Z,15Z)-octadecatetraenoyl-CoA + 1-18:1(9Z)-2-lysophosphatidylethanolamine -> CoA + Phosphatidylethanolamine(18:1(9Z)/18:4(6Z,9Z,12Z,15Z)) | cytosol | 2.3.1.23 | G_Thaps3a_1878 or G_Thaps3a_31566 | -
LPEAT_EPA_STA_sn2_c: 2-lysophosphatidylethanolamine O-acyl transferase (20:5(5Z,8Z,11Z,14Z,17Z)/18:4(6Z,9Z,12Z,15Z)) | (6Z,9Z,12Z,15Z)-octadecatetraenoyl-CoA + 1-20:5(5Z,8Z,11Z,14Z,17Z)-2-lysophosphatidylethanolamine -> CoA + Phosphatidylethanolamine(20:5(5Z,8Z,11Z,14Z,17Z)/18:4(6Z,9Z,12Z,15Z)) | cytosol | 2.3.1.23 | G_Thaps3a_1878 or G_Thaps3a_31566 | -
LPEAT_DHA_STA_sn2_c: 2-lysophosphatidylethanolamine O-acyl transferase (22:6(4Z,7Z,10Z,13Z,16Z,19Z)/18:4(6Z,9Z,12Z,15Z)) | (6Z,9Z,12Z,15Z)-octadecatetraenoyl-CoA + 1-22:6(4Z,7Z,10Z,13Z,16Z,19Z)-2-lysophosphatidylethanolamine -> CoA + Phosphatidylethanolamine(22:6(4Z,7Z,10Z,13Z,16Z,19Z)/18:4(6Z,9Z,12Z,15Z)) | cytosol | 2.3.1.23 | G_Thaps3a_1878 or G_Thaps3a_31566 | -
LPEAT_LNA_STA_sn2_c: 2-lysophosphatidylethanolamine O-acyl transferase (18:2(9Z,12Z)/18:4(6Z,9Z,12Z,15Z)) | (6Z,9Z,12Z,15Z)-octadecatetraenoyl-CoA + 1-18:2(9Z,12Z)-2-lysophosphatidylethanolamine -> CoA + Phosphatidylethanolamine(18:2(9Z,12Z)/18:4(6Z,9Z,12Z,15Z)) | cytosol | 2.3.1.23 | G_Thaps3a_1878 or G_Thaps3a_31566 | -
LPCAT_MYRS_BEHN_sn2_c: 2-lysophosphatidylcholine O-acyl transferase (14:0/22:0) | Docosanoyl-CoA + 1-14:0-2-lysophosphatidylcholine -> CoA + Phosphatidylcholine(14:0/22:0) | cytosol | 2.3.1.23 | G_Thaps3a_1878 or G_Thaps3a_31566 | -
LPCAT_PALM_BEHN_sn2_c: 2-lysophosphatidylcholine O-acyl transferase (16:0/22:0) | Docosanoyl-CoA + 1-16:0-2-lysophosphatidylcholine -> CoA + Phosphatidylcholine(16:0/22:0) | cytosol | 2.3.1.23 | G_Thaps3a_1878 or G_Thaps3a_31566 | -
LPCAT_HDE_BEHN_sn2_c: 2-lysophosphatidylcholine O-acyl transferase (16:1(9Z)/22:0) | Docosanoyl-CoA + 1-16:1(9Z)-2-lysophosphatidylcholine -> CoA + Phosphatidylcholine(16:1(9Z)/22:0) | cytosol | 2.3.1.23 | G_Thaps3a_1878 or G_Thaps3a_31566 | -
LPCAT_STC_BEHN_sn2_c: 2-lysophosphatidylcholine O-acyl transferase (18:0/22:0) | Docosanoyl-CoA + 1-18:0-2-lysophosphatidylcholine -> CoA + Phosphatidylcholine(18:0/22:0) | cytosol | 2.3.1.23 | G_Thaps3a_1878 or G_Thaps3a_31566 | -
LPCAT_LNA_BEHN_sn2_c: 2-lysophosphatidylcholine O-acyl transferase (18:2(9Z,12Z)/22:0) | Docosanoyl-CoA + 1-18:2(9Z,12Z)-2-lysophosphatidylcholine -> CoA + Phosphatidylcholine(18:2(9Z,12Z)/22:0) | cytosol | 2.3.1.23 | G_Thaps3a_1878 or G_Thaps3a_31566 | -
LPCAT_OLE_BEHN_sn2_c: 2-lysophosphatidylcholine O-acyl transferase (18:1(9Z)/22:0) | Docosanoyl-CoA + 1-18:1(9Z)-2-lysophosphatidylcholine -> CoA + Phosphatidylcholine(18:1(9Z)/22:0) | cytosol | 2.3.1.23 | G_Thaps3a_1878 or G_Thaps3a_31566 | -
LPCAT_EPA_BEHN_sn2_c: 2-lysophosphatidylcholine O-acyl transferase (20:5(5Z,8Z,11Z,14Z,17Z)/22:0) | Docosanoyl-CoA + 1-20:5(5Z,8Z,11Z,14Z,17Z)-2-lysophosphatidylcholine -> CoA + Phosphatidylcholine(20:5(5Z,8Z,11Z,14Z,17Z)/22:0) | cytosol | 2.3.1.23 | G_Thaps3a_1878 or G_Thaps3a_31566 | -
LPCAT_DHA_BEHN_sn2_c: 2-lysophosphatidylcholine O-acyl transferase (22:6(4Z,7Z,10Z,13Z,16Z,19Z)/22:0) | Docosanoyl-CoA + 1-22:6(4Z,7Z,10Z,13Z,16Z,19Z)-2-lysophosphatidylcholine -> CoA + Phosphatidylcholine(22:6(4Z,7Z,10Z,13Z,16Z,19Z)/22:0) | cytosol | 2.3.1.23 | G_Thaps3a_1878 or G_Thaps3a_31566 | -
LPEAT_MYRS_BEHN_sn2_c: 2-lysophosphatidylethanolamine O-acyl transferase (14:0/22:0) | Docosanoyl-CoA + 1-14:0-2-lysophosphatidylethanolamine -> CoA + Phosphatidylethanolamine(14:0/22:0) | cytosol | 2.3.1.23 | G_Thaps3a_1878 or G_Thaps3a_31566 | -
LPEAT_PALM_BEHN_sn2_c: 2-lysophosphatidylethanolamine O-acyl transferase (16:0/22:0) | Docosanoyl-CoA + 1-16:0-2-lysophosphatidylethanolamine -> CoA + Phosphatidylethanolamine(16:0/22:0) | cytosol | 2.3.1.23 | G_Thaps3a_1878 or G_Thaps3a_31566 | -
LPEAT_HDE_BEHN_sn2_c: 2-lysophosphatidylethanolamine O-acyl transferase (16:1(9Z)/22:0) | Docosanoyl-CoA + 1-16:1(9Z)-2-lysophosphatidylethanolamine -> CoA + Phosphatidylethanolamine(16:1(9Z)/22:0) | cytosol | 2.3.1.23 | G_Thaps3a_1878 or G_Thaps3a_31566 | -
LPEAT_STC_BEHN_sn2_c: 2-lysophosphatidylethanolamine O-acyl transferase (18:0/22:0) | Docosanoyl-CoA + 1-18:0-2-lysophosphatidylethanolamine -> CoA + Phosphatidylethanolamine(18:0/22:0) | cytosol | 2.3.1.23 | G_Thaps3a_1878 or G_Thaps3a_31566 | -
LPEAT_OLE_BEHN_sn2_c: 2-lysophosphatidylethanolamine O-acyl transferase (18:1(9Z)/22:0) | Docosanoyl-CoA + 1-18:1(9Z)-2-lysophosphatidylethanolamine -> CoA + Phosphatidylethanolamine(18:1(9Z)/22:0) | cytosol | 2.3.1.23 | G_Thaps3a_1878 or G_Thaps3a_31566 | -
LPEAT_EPA_BEHN_sn2_c: 2-lysophosphatidylethanolamine O-acyl transferase (20:5(5Z,8Z,11Z,14Z,17Z)/22:0) | Docosanoyl-CoA + 1-20:5(5Z,8Z,11Z,14Z,17Z)-2-lysophosphatidylethanolamine -> CoA + Phosphatidylethanolamine(20:5(5Z,8Z,11Z,14Z,17Z)/22:0) | cytosol | 2.3.1.23 | G_Thaps3a_1878 or G_Thaps3a_31566 | -
LPEAT_DHA_BEHN_sn2_c: 2-lysophosphatidylethanolamine O-acyl transferase (22:6(4Z,7Z,10Z,13Z,16Z,19Z)/22:0) | Docosanoyl-CoA + 1-22:6(4Z,7Z,10Z,13Z,16Z,19Z)-2-lysophosphatidylethanolamine -> CoA + Phosphatidylethanolamine(22:6(4Z,7Z,10Z,13Z,16Z,19Z)/22:0) | cytosol | 2.3.1.23 | G_Thaps3a_1878 or G_Thaps3a_31566 | -
LPEAT_LNA_BEHN_sn2_c: 2-lysophosphatidylethanolamine O-acyl transferase (18:2(9Z,12Z)/22:0) | Docosanoyl-CoA + 1-18:2(9Z,12Z)-2-lysophosphatidylethanolamine -> CoA + Phosphatidylethanolamine(18:2(9Z,12Z)/22:0) | cytosol | 2.3.1.23 | G_Thaps3a_1878 or G_Thaps3a_31566 | -
LPCAT_HDDE_HDDE_sn2_c: 2-lysophosphatidylcholine O-acyl transferase (16:2(9Z,12Z)/16:2(9Z,12Z) | (9Z,12Z)-hexadecadienyl-CoA + 1-16:2(9Z,12Z)-2-lysophosphatidylcholine -> CoA + Phosphatidylcholine(16:2(9Z,12Z)/16:2(9Z,12Z)) | cytosol | 2.3.1.23 | G_Thaps3a_1878 or G_Thaps3a_31566 | -
LPEAT_HDDE_HDDE_sn2_c: 2-lysophosphatidylethanolamine O-acyl transferase (16:2(9Z,12Z)/16:2(9Z,12Z) | (9Z,12Z)-hexadecadienyl-CoA + 1-16:2(9Z,12Z)-2-lysophosphatidylethanolamine -> CoA + Phosphatidylethanolamine(16:2(9Z,12Z)/16:2(9Z,12Z)) | cytosol | 2.3.1.23 | G_Thaps3a_1878 or G_Thaps3a_31566 | -
LPCAT_HDE_HDDE_sn2_c: 2-lysophosphatidylcholine O-acyl transferase (16:1(9Z)/16:2(9Z,12Z) | (9Z,12Z)-hexadecadienyl-CoA + 1-16:1(9Z)-2-lysophosphatidylcholine -> CoA + Phosphatidylcholine(16:1(9Z)/16:2(9Z,12Z)) | cytosol | 2.3.1.23 | G_Thaps3a_1878 or G_Thaps3a_31566 | -
LPEAT_HDE_HDDE_sn2_c: 2-lysophosphatidylethanolamine O-acyl transferase (16:1(9Z)/16:2(9Z,12Z) | (9Z,12Z)-hexadecadienyl-CoA + 1-16:1(9Z)-2-lysophosphatidylethanolamine -> CoA + Phosphatidylethanolamine(16:1(9Z)/16:2(9Z,12Z)) | cytosol | 2.3.1.23 | G_Thaps3a_1878 or G_Thaps3a_31566 | -
LPCAT_HDE_HDTE_sn2_c: 2-lysophosphatidylcholine O-acyl transferase (16:1(9Z)/16:3(6Z,9Z,12Z)) | (6Z,9Z,12Z)-hexadecatrienoyl-CoA (C16:3) + 1-16:1(9Z)-2-lysophosphatidylcholine -> CoA + Phosphatidylcholine(16:1(9Z)/16:3(6Z,9Z,12Z)) | cytosol | 2.3.1.23 | G_Thaps3a_1878 or G_Thaps3a_31566 | -
LPEAT_HDE_HDTE_sn2_c: 2-lysophosphatidylethanolamine O-acyl transferase (16:1(9Z)/16:3(6Z,9Z,12Z)) | (6Z,9Z,12Z)-hexadecatrienoyl-CoA (C16:3) + 1-16:1(9Z)-2-lysophosphatidylethanolamine -> CoA + Phosphatidylethanolamine(16:1(9Z)/16:3(6Z,9Z,12Z)) | cytosol | 2.3.1.23 | G_Thaps3a_1878 or G_Thaps3a_31566 | -
LPEAT_MYRS_HDDE_sn2_c: 2-lysophosphatidylethanolamine O-acyl transferase (14:0/16:2(9Z,12Z)) | (9Z,12Z)-hexadecadienyl-CoA + 1-14:0-2-lysophosphatidylethanolamine -> CoA + Phosphatidylethanolamine(14:0/16:2(9Z,12Z)) | cytosol | 2.3.1.23 | G_Thaps3a_1878 or G_Thaps3a_31566 | -
LPEAT_PALM_HDDE_sn2_c: 2-lysophosphatidylethanolamine O-acyl transferase (16:0/16:2(9Z,12Z)) | (9Z,12Z)-hexadecadienyl-CoA + 1-16:0-2-lysophosphatidylethanolamine -> CoA + Phosphatidylethanolamine(16:0/16:2(9Z,12Z)) | cytosol | 2.3.1.23 | G_Thaps3a_1878 or G_Thaps3a_31566 | -
LPEAT_STC_HDDE_sn2_c: 2-lysophosphatidylethanolamine O-acyl transferase (18:0/16:2(9Z,12Z)) | (9Z,12Z)-hexadecadienyl-CoA + 1-18:0-2-lysophosphatidylethanolamine -> CoA + Phosphatidylethanolamine(18:0/16:2(9Z,12Z)) | cytosol | 2.3.1.23 | G_Thaps3a_1878 or G_Thaps3a_31566 | -
LPEAT_OLE_HDDE_sn2_c: 2-lysophosphatidylethanolamine O-acyl transferase (18:1(9Z)/16:2(9Z,12Z)) | (9Z,12Z)-hexadecadienyl-CoA + 1-18:1(9Z)-2-lysophosphatidylethanolamine -> CoA + Phosphatidylethanolamine(18:1(9Z)/16:2(9Z,12Z)) | cytosol | 2.3.1.23 | G_Thaps3a_1878 or G_Thaps3a_31566 | -
LPEAT_EPA_HDDE_sn2_c: 2-lysophosphatidylethanolamine O-acyl transferase (20:5(5Z,8Z,11Z,14Z,17Z)/16:2(9Z,12Z)) | (9Z,12Z)-hexadecadienyl-CoA + 1-20:5(5Z,8Z,11Z,14Z,17Z)-2-lysophosphatidylethanolamine -> CoA + Phosphatidylethanolamine(20:5(5Z,8Z,11Z,14Z,17Z)/16:2(9Z,12Z)) | cytosol | 2.3.1.23 | G_Thaps3a_1878 or G_Thaps3a_31566 | -
LPEAT_DHA_HDDE_sn2_c: 2-lysophosphatidylethanolamine O-acyl transferase (16:2(9Z,12Z)(4Z,7Z,10Z,13Z,16Z,19Z)/16:2(9Z,12Z)) | (9Z,12Z)-hexadecadienyl-CoA + 1-22:6(4Z,7Z,10Z,13Z,16Z,19Z)-2-lysophosphatidylethanolamine -> CoA + Phosphatidylethanolamine(22:6(4Z,7Z,10Z,13Z,16Z,19Z)/16:2(9Z,12Z)) | cytosol | 2.3.1.23 | G_Thaps3a_1878 or G_Thaps3a_31566 | -
LPEAT_LNA_HDDE_sn2_c: 2-lysophosphatidylethanolamine O-acyl transferase (18:2(9Z,12Z)/16:2(9Z,12Z)) | (9Z,12Z)-hexadecadienyl-CoA + 1-18:2(9Z,12Z)-2-lysophosphatidylethanolamine -> CoA + Phosphatidylethanolamine(18:2(9Z,12Z)/16:2(9Z,12Z)) | cytosol | 2.3.1.23 | G_Thaps3a_1878 or G_Thaps3a_31566 | -
LPCAT_MYRS_HDDE_sn2_c: 2-lysophosphatidylcholine O-acyl transferase (14:0/16:2(9Z,12Z)) | (9Z,12Z)-hexadecadienyl-CoA + 1-14:0-2-lysophosphatidylcholine -> CoA + Phosphatidylcholine(14:0/16:2(9Z,12Z)) | cytosol | 2.3.1.23 | G_Thaps3a_1878 or G_Thaps3a_31566 | -
LPCAT_PALM_HDDE_sn2_c: 2-lysophosphatidylcholine O-acyl transferase (16:0/16:2(9Z,12Z)) | (9Z,12Z)-hexadecadienyl-CoA + 1-16:0-2-lysophosphatidylcholine -> CoA + Phosphatidylcholine(16:0/16:2(9Z,12Z)) | cytosol | 2.3.1.23 | G_Thaps3a_1878 or G_Thaps3a_31566 | -
LPCAT_STC_HDDE_sn2_c: 2-lysophosphatidylcholine O-acyl transferase (18:0/16:2(9Z,12Z)) | (9Z,12Z)-hexadecadienyl-CoA + 1-18:0-2-lysophosphatidylcholine -> CoA + Phosphatidylcholine(18:0/16:2(9Z,12Z)) | cytosol | 2.3.1.23 | G_Thaps3a_1878 or G_Thaps3a_31566 | -
LPCAT_LNA_HDDE_sn2_c: 2-lysophosphatidylcholine O-acyl transferase (18:2(9Z,12Z)/16:2(9Z,12Z)) | (9Z,12Z)-hexadecadienyl-CoA + 1-18:2(9Z,12Z)-2-lysophosphatidylcholine -> CoA + Phosphatidylcholine(18:2(9Z,12Z)/16:2(9Z,12Z)) | cytosol | 2.3.1.23 | G_Thaps3a_1878 or G_Thaps3a_31566 | -
LPCAT_OLE_HDDE_sn2_c: 2-lysophosphatidylcholine O-acyl transferase (18:1(9Z)/16:2(9Z,12Z)) | (9Z,12Z)-hexadecadienyl-CoA + 1-18:1(9Z)-2-lysophosphatidylcholine -> CoA + Phosphatidylcholine(18:1(9Z)/16:2(9Z,12Z)) | cytosol | 2.3.1.23 | G_Thaps3a_1878 or G_Thaps3a_31566 | -
LPCAT_EPA_HDDE_sn2_c: 2-lysophosphatidylcholine O-acyl transferase (20:5(5Z,8Z,11Z,14Z,17Z)/16:2(9Z,12Z)) | (9Z,12Z)-hexadecadienyl-CoA + 1-20:5(5Z,8Z,11Z,14Z,17Z)-2-lysophosphatidylcholine -> CoA + Phosphatidylcholine (20:5(5Z,8Z,11Z,14Z,17Z)/16:2(9Z,12Z)) | cytosol | 2.3.1.23 | G_Thaps3a_1878 or G_Thaps3a_31566 | -
LPCAT_DHA_HDDE_sn2_c: 2-lysophosphatidylcholine O-acyl transferase (16:2(9Z,12Z)(4Z,7Z,10Z,13Z,16Z,19Z)/16:2(9Z,12Z)) | (9Z,12Z)-hexadecadienyl-CoA + 1-22:6(4Z,7Z,10Z,13Z,16Z,19Z)-2-lysophosphatidylcholine -> CoA + Phosphatidylcholine(22:6(4Z,7Z,10Z,13Z,16Z,19Z)/16:2(9Z,12Z)) | cytosol | 2.3.1.23 | G_Thaps3a_1878 or G_Thaps3a_31566 | -
LPEAT_MYRS_HDTE_sn2_c: 2-lysophosphatidylethanolamine O-acyl transferase (14:0/16:3(6Z,9Z,12Z)) | (6Z,9Z,12Z)-hexadecatrienoyl-CoA (C16:3) + 1-14:0-2-lysophosphatidylethanolamine -> CoA + Phosphatidylethanolamine(14:0/16:3(6Z,9Z,12Z)) | cytosol | 2.3.1.23 | G_Thaps3a_1878 or G_Thaps3a_31566 | -
LPEAT_PALM_HDTE_sn2_c: 2-lysophosphatidylethanolamine O-acyl transferase (16:0/16:3(6Z,9Z,12Z)) | (6Z,9Z,12Z)-hexadecatrienoyl-CoA (C16:3) + 1-16:0-2-lysophosphatidylethanolamine -> CoA + Phosphatidylethanolamine(16:0/16:3(6Z,9Z,12Z)) | cytosol | 2.3.1.23 | G_Thaps3a_1878 or G_Thaps3a_31566 | -
LPEAT_STC_HDTE_sn2_c: 2-lysophosphatidylethanolamine O-acyl transferase (18:0/16:3(6Z,9Z,12Z)) | (6Z,9Z,12Z)-hexadecatrienoyl-CoA (C16:3) + 1-18:0-2-lysophosphatidylethanolamine -> CoA + Phosphatidylethanolamine(18:0/16:3(6Z,9Z,12Z)) | cytosol | 2.3.1.23 | G_Thaps3a_1878 or G_Thaps3a_31566 | -
LPEAT_OLE_HDTE_sn2_c: 2-lysophosphatidylethanolamine O-acyl transferase (18:1(9Z)/16:3(6Z,9Z,12Z)) | (6Z,9Z,12Z)-hexadecatrienoyl-CoA (C16:3) + 1-18:1(9Z)-2-lysophosphatidylethanolamine -> CoA + Phosphatidylethanolamine(18:1(9Z)/16:3(6Z,9Z,12Z)) | cytosol | 2.3.1.23 | G_Thaps3a_1878 or G_Thaps3a_31566 | -
LPEAT_EPA_HDTE_sn2_c: 2-lysophosphatidylethanolamine O-acyl transferase (20:5(5Z,8Z,11Z,14Z,17Z)/16:3(6Z,9Z,12Z)) | (6Z,9Z,12Z)-hexadecatrienoyl-CoA (C16:3) + 1-20:5(5Z,8Z,11Z,14Z,17Z)-2-lysophosphatidylethanolamine -> CoA + Phosphatidylethanolamine(20:5(5Z,8Z,11Z,14Z,17Z)/16:3(6Z,9Z,12Z)) | cytosol | 2.3.1.23 | G_Thaps3a_1878 or G_Thaps3a_31566 | -
LPEAT_DHA_HDTE_sn2_c: 2-lysophosphatidylethanolamine O-acyl transferase (16:3(6Z,9Z,12Z)(4Z,7Z,10Z,13Z,16Z,19Z)/16:3(6Z,9Z,12Z)) | (6Z,9Z,12Z)-hexadecatrienoyl-CoA (C16:3) + 1-22:6(4Z,7Z,10Z,13Z,16Z,19Z)-2-lysophosphatidylethanolamine -> CoA + Phosphatidylethanolamine(22:6(4Z,7Z,10Z,13Z,16Z,19Z)/16:3(6Z,9Z,12Z)) | cytosol | 2.3.1.23 | G_Thaps3a_1878 or G_Thaps3a_31566 | -
LPEAT_LNA_HDTE_sn2_c: 2-lysophosphatidylethanolamine O-acyl transferase (18:2(9Z,12Z)/16:3(6Z,9Z,12Z)) | (6Z,9Z,12Z)-hexadecatrienoyl-CoA (C16:3) + 1-18:2(9Z,12Z)-2-lysophosphatidylethanolamine -> CoA + Phosphatidylethanolamine(18:2(9Z,12Z)/16:3(6Z,9Z,12Z)) | cytosol | 2.3.1.23 | G_Thaps3a_1878 or G_Thaps3a_31566 | -
LPCAT_MYRS_HDTE_sn2_c: 2-lysophosphatidylcholine O-acyl transferase (14:0/16:3(6Z,9Z,12Z)) | (6Z,9Z,12Z)-hexadecatrienoyl-CoA (C16:3) + 1-14:0-2-lysophosphatidylcholine -> CoA + Phosphatidylcholine(14:0/16:3(6Z,9Z,12Z)) | cytosol | 2.3.1.23 | G_Thaps3a_1878 or G_Thaps3a_31566 | -
LPCAT_PALM_HDTE_sn2_c: 2-lysophosphatidylcholine O-acyl transferase (16:0/16:3(6Z,9Z,12Z)) | (6Z,9Z,12Z)-hexadecatrienoyl-CoA (C16:3) + 1-16:0-2-lysophosphatidylcholine -> CoA + Phosphatidylcholine(16:0/16:3(6Z,9Z,12Z)) | cytosol | 2.3.1.23 | G_Thaps3a_1878 or G_Thaps3a_31566 | -
LPCAT_STC_HDTE_sn2_c: 2-lysophosphatidylcholine O-acyl transferase (18:0/16:3(6Z,9Z,12Z)) | (6Z,9Z,12Z)-hexadecatrienoyl-CoA (C16:3) + 1-18:0-2-lysophosphatidylcholine -> CoA + Phosphatidylcholine(18:0/16:3(6Z,9Z,12Z)) | cytosol | 2.3.1.23 | G_Thaps3a_1878 or G_Thaps3a_31566 | -
LPCAT_LNA_HDTE_sn2_c: 2-lysophosphatidylcholine O-acyl transferase (18:2(9Z,12Z)/16:3(6Z,9Z,12Z)) | (6Z,9Z,12Z)-hexadecatrienoyl-CoA (C16:3) + 1-18:2(9Z,12Z)-2-lysophosphatidylcholine -> CoA + Phosphatidylcholine(18:2(9Z,12Z)/16:3(6Z,9Z,12Z)) | cytosol | 2.3.1.23 | G_Thaps3a_1878 or G_Thaps3a_31566 | -
LPCAT_OLE_HDTE_sn2_c: 2-lysophosphatidylcholine O-acyl transferase (18:1(9Z)/16:3(6Z,9Z,12Z)) | (6Z,9Z,12Z)-hexadecatrienoyl-CoA (C16:3) + 1-18:1(9Z)-2-lysophosphatidylcholine -> CoA + Phosphatidylcholine(18:1(9Z)/16:3(6Z,9Z,12Z)) | cytosol | 2.3.1.23 | G_Thaps3a_1878 or G_Thaps3a_31566 | -
LPCAT_EPA_HDTE_sn2_c: 2-lysophosphatidylcholine O-acyl transferase (20:5(5Z,8Z,11Z,14Z,17Z)/16:3(6Z,9Z,12Z)) | (6Z,9Z,12Z)-hexadecatrienoyl-CoA (C16:3) + 1-20:5(5Z,8Z,11Z,14Z,17Z)-2-lysophosphatidylcholine -> CoA + Phosphatidylcholine(20:5(5Z,8Z,11Z,14Z,17Z)/16:3(6Z,9Z,12Z)) | cytosol | 2.3.1.23 | G_Thaps3a_1878 or G_Thaps3a_31566 | -
LPCAT_DHA_HDTE_sn2_c: 2-lysophosphatidylcholine O-acyl transferase (16:3(6Z,9Z,12Z)(4Z,7Z,10Z,13Z,16Z,19Z)/16:3(6Z,9Z,12Z)) | (6Z,9Z,12Z)-hexadecatrienoyl-CoA (C16:3) + 1-22:6(4Z,7Z,10Z,13Z,16Z,19Z)-2-lysophosphatidylcholine -> CoA + Phosphatidylcholine(22:6(4Z,7Z,10Z,13Z,16Z,19Z)/16:3(6Z,9Z,12Z)) | cytosol | 2.3.1.23 | G_Thaps3a_1878 or G_Thaps3a_31566 | -
LPEAT_STA_MYRS_sn2_c: 2-lysophosphatidylethanolamine O-acyl transferase (18:4(6Z,9Z,12Z,15Z)/14:0) | Tetradecanoyl-CoA (C14:0) + 1-18:4(6Z,9Z,12Z,15Z)-2-lysophosphatidylethanolamine -> CoA + Phosphatidylethanolamine(18:4(6Z,9Z,12Z,15Z)/14:0) | cytosol | 2.3.1.23 | G_Thaps3a_1878 or G_Thaps3a_31566 | -
LPEAT_STA_PALM_sn2_c: 2-lysophosphatidylethanolamine O-acyl transferase (18:4(6Z,9Z,12Z,15Z)/16:0) | Palmitoyl-CoA (C16:0) + 1-18:4(6Z,9Z,12Z,15Z)-2-lysophosphatidylethanolamine -> CoA + Phosphatidylethanolamine(18:4(6Z,9Z,12Z,15Z)/16:0) | cytosol | 2.3.1.23 | G_Thaps3a_1878 or G_Thaps3a_31566 | -
LPEAT_STA_HDE_sn2_c: 2-lysophosphatidylethanolamine O-acyl transferase (18:4(6Z,9Z,12Z,15Z)/16:1(9Z)) | (9Z)-hexadecenoyl-CoA + 1-18:4(6Z,9Z,12Z,15Z)-2-lysophosphatidylethanolamine -> CoA + Phosphatidylethanolamine(18:4(6Z,9Z,12Z,15Z)/16:1(9Z)) | cytosol | 2.3.1.23 | G_Thaps3a_1878 or G_Thaps3a_31566 | -
LPEAT_STA_STC_sn2_c: 2-lysophosphatidylethanolamine O-acyl transferase (18:4(6Z,9Z,12Z,15Z)/18:0) | Octadecanoyl-CoA + 1-18:4(6Z,9Z,12Z,15Z)-2-lysophosphatidylethanolamine -> CoA + Phosphatidylethanolamine(18:4(6Z,9Z,12Z,15Z)/18:0) | cytosol | 2.3.1.23 | G_Thaps3a_1878 or G_Thaps3a_31566 | -
LPEAT_STA_OLE_sn2_c: 2-lysophosphatidylethanolamine O-acyl transferase (18:4(6Z,9Z,12Z,15Z)/18:1(9Z)) | (9Z)-octadecenoyl-CoA + 1-18:4(6Z,9Z,12Z,15Z)-2-lysophosphatidylethanolamine -> CoA + Phosphatidylethanolamine(18:4(6Z,9Z,12Z,15Z)/18:1(9Z)) | cytosol | 2.3.1.23 | G_Thaps3a_1878 or G_Thaps3a_31566 | -
LPEAT_STA_LNA_sn2_c: 2-lysophosphatidylethanolamine O-acyl transferase (18:4(6Z,9Z,12Z,15Z)/18:2(9Z,12Z)) | (9Z,12Z)-octadecadienoyl-CoA + 1-18:4(6Z,9Z,12Z,15Z)-2-lysophosphatidylethanolamine -> CoA + Phosphatidylethanolamine(18:4(6Z,9Z,12Z,15Z)/18:2(9Z,12Z)) | cytosol | 2.3.1.23 | G_Thaps3a_1878 or G_Thaps3a_31566 | -
LPEAT_STA_ALNA_sn2_c: 2-lysophosphatidylethanolamine O-acyl transferase (18:4(6Z,9Z,12Z,15Z)/18:3(9Z,12Z,15Z)) | (9Z,12Z,15Z)-octadecatrienoyl-CoA + 1-18:4(6Z,9Z,12Z,15Z)-2-lysophosphatidylethanolamine -> CoA + Phosphatidylethanolamine(18:4(6Z,9Z,12Z,15Z)/18:3(9Z,12Z,15Z)) | cytosol | 2.3.1.23 | G_Thaps3a_1878 or G_Thaps3a_31566 | -
LPEAT_STA_GLNA_sn2_c: 2-lysophosphatidylethanolamine O-acyl transferase (18:4(6Z,9Z,12Z,15Z)/18:3(6Z,9Z,12Z)) | (6Z,9Z,12Z)-octadecatrienoyl-CoA + 1-18:4(6Z,9Z,12Z,15Z)-2-lysophosphatidylethanolamine -> CoA + Phosphatidylethanolamine(18:4(6Z,9Z,12Z,15Z)/18:3(6Z,9Z,12Z)) | cytosol | 2.3.1.23 | G_Thaps3a_1878 or G_Thaps3a_31566 | -
LPEAT_STA_EPA_sn2_c: 2-lysophosphatidylethanolamine O-acyl transferase (18:4(6Z,9Z,12Z,15Z)/20:5(5Z,8Z,11Z,14Z,17Z)) | (5Z,8Z,11Z,14Z,17Z)-eicosapentaenoyl-CoA + 1-18:4(6Z,9Z,12Z,15Z)-2-lysophosphatidylethanolamine -> CoA + Phosphatidylethanolamine(18:4(6Z,9Z,12Z,15Z)/20:5(5Z,8Z,11Z,14Z,17Z)) | cytosol | 2.3.1.23 | G_Thaps3a_1878 or G_Thaps3a_31566 | -
LPEAT_STA_DHA_sn2_c: 2-lysophosphatidylethanolamine O-acyl transferase (18:4(6Z,9Z,12Z,15Z)/22:6(4Z,7Z,10Z,13Z,16Z,19Z)) | (4Z,7Z,10Z,13Z,16Z,19Z)-docosahexaenoyl-CoA + 1-18:4(6Z,9Z,12Z,15Z)-2-lysophosphatidylethanolamine -> CoA + Phosphatidylethanolamine(18:4(6Z,9Z,12Z,15Z)/22:6(4Z,7Z,10Z,13Z,16Z,19Z)) | cytosol | 2.3.1.23 | G_Thaps3a_1878 or G_Thaps3a_31566 | -
LPEAT_STA_ARA_sn2_c: 2-lysophosphatidylethanolamine O-acyl transferase (18:4(6Z,9Z,12Z,15Z)/20:4(5Z,8Z,11Z,14Z)) | (5Z,8Z,11Z,14Z)-eicosatetraenoyl-CoA + 1-18:4(6Z,9Z,12Z,15Z)-2-lysophosphatidylethanolamine -> CoA + Phosphatidylethanolamine(18:4(6Z,9Z,12Z,15Z)/20:4(5Z,8Z,11Z,14Z)) | cytosol | 2.3.1.23 | G_Thaps3a_1878 or G_Thaps3a_31566 | -
LPEAT_STA_STA_sn2_c: 2-lysophosphatidylethanolamine O-acyl transferase (18:4(6Z,9Z,12Z,15Z)/18:4(6Z,9Z,12Z,15Z)) | (6Z,9Z,12Z,15Z)-octadecatetraenoyl-CoA + 1-18:4(6Z,9Z,12Z,15Z)-2-lysophosphatidylethanolamine -> CoA + Phosphatidylethanolamine(18:4(6Z,9Z,12Z,15Z)/18:4(6Z,9Z,12Z,15Z)) | cytosol | 2.3.1.23 | G_Thaps3a_1878 or G_Thaps3a_31566 | -
LPEAT_STA_BEHN_sn2_c: 2-lysophosphatidylethanolamine O-acyl transferase (18:4(6Z,9Z,12Z,15Z)/22:0) | Docosanoyl-CoA + 1-18:4(6Z,9Z,12Z,15Z)-2-lysophosphatidylethanolamine -> CoA + Phosphatidylethanolamine(18:4(6Z,9Z,12Z,15Z)/22:0) | cytosol | 2.3.1.23 | G_Thaps3a_1878 or G_Thaps3a_31566 | -
LPCAT_STA_MYRS_sn2_c: 2-lysophosphatidylcholine O-acyl transferase (18:4(6Z,9Z,12Z,15Z)/14:0) | Tetradecanoyl-CoA (C14:0) + 1-18:4(6Z,9Z,12Z,15Z)-2-lysophosphatidylcholine -> CoA + Phosphatidylcholine(18:4(6Z,9Z,12Z,15Z)/14:0) | cytosol | 2.3.1.23 | G_Thaps3a_1878 or G_Thaps3a_31566 | -
LPCAT_STA_PALM_sn2_c: 2-lysophosphatidylcholine O-acyl transferase (18:4(6Z,9Z,12Z,15Z)/16:0) | Palmitoyl-CoA (C16:0) + 1-18:4(6Z,9Z,12Z,15Z)-2-lysophosphatidylcholine -> CoA + Phosphatidylcholine(18:4(6Z,9Z,12Z,15Z)/16:0) | cytosol | 2.3.1.23 | G_Thaps3a_1878 or G_Thaps3a_31566 | -
LPCAT_STA_HDE_sn2_c: 2-lysophosphatidylcholine O-acyl transferase (18:4(6Z,9Z,12Z,15Z)/16:1(9Z)) | (9Z)-hexadecenoyl-CoA + 1-18:4(6Z,9Z,12Z,15Z)-2-lysophosphatidylcholine -> CoA + Phosphatidylcholine(18:4(6Z,9Z,12Z,15Z)/16:1(9Z,12Z)) | cytosol | 2.3.1.23 | G_Thaps3a_1878 or G_Thaps3a_31566 | -
LPCAT_STA_STC_sn2_c: 2-lysophosphatidylcholine O-acyl transferase (18:4(6Z,9Z,12Z,15Z)/18:0) | Octadecanoyl-CoA + 1-18:4(6Z,9Z,12Z,15Z)-2-lysophosphatidylcholine -> CoA + Phosphatidylcholine(18:4(6Z,9Z,12Z,15Z)/18:0) | cytosol | 2.3.1.23 | G_Thaps3a_1878 or G_Thaps3a_31566 | -
LPCAT_STA_OLE_sn2_c: 2-lysophosphatidylcholine O-acyl transferase (18:4(6Z,9Z,12Z,15Z)/18:1(9Z)) | (9Z)-octadecenoyl-CoA + 1-18:4(6Z,9Z,12Z,15Z)-2-lysophosphatidylcholine -> CoA + Phosphatidylcholine(18:4(6Z,9Z,12Z,15Z)/18:1(9Z)) | cytosol | 2.3.1.23 | G_Thaps3a_1878 or G_Thaps3a_31566 | -
LPCAT_STA_LNA_sn2_c: 2-lysophosphatidylcholine O-acyl transferase (18:4(6Z,9Z,12Z,15Z)/18:2(9Z,12Z)) | (9Z,12Z)-octadecadienoyl-CoA + 1-18:4(6Z,9Z,12Z,15Z)-2-lysophosphatidylcholine -> CoA + Phosphatidylcholine(18:4(6Z,9Z,12Z,15Z)/18:2(9Z,12Z)) | cytosol | 2.3.1.23 | G_Thaps3a_1878 or G_Thaps3a_31566 | -
LPCAT_STA_ALNA_sn2_c: 2-lysophosphatidylcholine O-acyl transferase (18:4(6Z,9Z,12Z,15Z)/18:3(9Z,12Z,15Z)) | (9Z,12Z,15Z)-octadecatrienoyl-CoA + 1-18:4(6Z,9Z,12Z,15Z)-2-lysophosphatidylcholine -> CoA + Phosphatidylcholine(18:4(6Z,9Z,12Z,15Z)/18:3(9Z,12Z,15Z)) | cytosol | 2.3.1.23 | G_Thaps3a_1878 or G_Thaps3a_31566 | -
LPCAT_STA_GLNA_sn2_c: 2-lysophosphatidylcholine O-acyl transferase (18:4(6Z,9Z,12Z,15Z)/18:3(6Z,9Z,12Z)) | (6Z,9Z,12Z)-octadecatrienoyl-CoA + 1-18:4(6Z,9Z,12Z,15Z)-2-lysophosphatidylcholine -> CoA + Phosphatidylcholine(18:4(6Z,9Z,12Z,15Z)/18:3(6Z,9Z,12Z)) | cytosol | 2.3.1.23 | G_Thaps3a_1878 or G_Thaps3a_31566 | -
LPCAT_STA_EPA_sn2_c: 2-lysophosphatidylcholine O-acyl transferase (18:4(6Z,9Z,12Z,15Z)/20:5(5Z,8Z,11Z,14Z,17Z)) | (5Z,8Z,11Z,14Z,17Z)-eicosapentaenoyl-CoA + 1-18:4(6Z,9Z,12Z,15Z)-2-lysophosphatidylcholine -> CoA + Phosphatidylcholine(18:4(6Z,9Z,12Z,15Z)/20:5(5Z,8Z,11Z,14Z,17Z)) | cytosol | 2.3.1.23 | G_Thaps3a_1878 or G_Thaps3a_31566 | -
LPCAT_STA_DHA_sn2_c: 2-lysophosphatidylcholine O-acyl transferase (18:4(6Z,9Z,12Z,15Z)/22:6(4Z,7Z,10Z,13Z,16Z,19Z)) | (4Z,7Z,10Z,13Z,16Z,19Z)-docosahexaenoyl-CoA + 1-18:4(6Z,9Z,12Z,15Z)-2-lysophosphatidylcholine -> CoA + Phosphatidylcholine(18:4(6Z,9Z,12Z,15Z)/22:6(4Z,7Z,10Z,13Z,16Z,19Z)) | cytosol | 2.3.1.23 | G_Thaps3a_1878 or G_Thaps3a_31566 | -
LPCAT_STA_ARA_sn2_c: 2-lysophosphatidylcholine O-acyl transferase (18:4(6Z,9Z,12Z,15Z)/20:4(5Z,8Z,11Z,14Z)) | (5Z,8Z,11Z,14Z)-eicosatetraenoyl-CoA + 1-18:4(6Z,9Z,12Z,15Z)-2-lysophosphatidylcholine -> CoA + Phosphatidylcholine(18:4(6Z,9Z,12Z,15Z)/20:4(5Z,8Z,11Z,14Z)) | cytosol | 2.3.1.23 | G_Thaps3a_1878 or G_Thaps3a_31566 | -
LPCAT_STA_STA_sn2_c: 2-lysophosphatidylcholine O-acyl transferase (18:4(6Z,9Z,12Z,15Z)/18:4(6Z,9Z,12Z,15Z)) | (6Z,9Z,12Z,15Z)-octadecatetraenoyl-CoA + 1-18:4(6Z,9Z,12Z,15Z)-2-lysophosphatidylcholine -> CoA + Phosphatidylcholine(18:4(6Z,9Z,12Z,15Z)/18:4(6Z,9Z,12Z,15Z)) | cytosol | 2.3.1.23 | G_Thaps3a_1878 or G_Thaps3a_31566 | -
LPCAT_STA_BEHN_sn2_c: 2-lysophosphatidylcholine O-acyl transferase (18:4(6Z,9Z,12Z,15Z)/22:0) | Docosanoyl-CoA + 1-18:4(6Z,9Z,12Z,15Z)-2-lysophosphatidylcholine -> CoA + Phosphatidylcholine(18:4(6Z,9Z,12Z,15Z)/22:0) | cytosol | 2.3.1.23 | G_Thaps3a_1878 or G_Thaps3a_31566 | -
LPEH1846Z9Z12Z15Z_sn1_c: Lysophosphatidylethanolamine hydrolase (18:4(6Z,9Z12Z,15Z)) | H2O + 1-18:4(6Z,9Z,12Z,15Z)-2-lysophosphatidylethanolamine -> H+ + (6Z,9Z,12Z,15Z)-octadecatetraenoate + sn-Glycero-3-phosphoethanolamine | cytosol | 3.1.1.5 | G_Thaps3a_18091 or G_Thaps3a_266435 | -
LPEH1846Z9Z12Z15Z_sn1_h: Lysophosphatidylethanolamine hydrolase (18:4(6Z,9Z,12Z,15Z)) | H2O + 1-18:4(6Z,9Z,12Z,15Z)-2-lysophosphatidylethanolamine -> H+ + (6Z,9Z,12Z,15Z)-octadecatetraenoate + sn-Glycero-3-phosphoethanolamine | plastid | 3.1.1.5 | G_Thaps3a_6094 | -
LPEH1839Z12Z15Z_sn1_c: Lysophosphatidylethanolamine hydrolase (18:3(9Z,12Z,15Z)) | H2O + 1-18:3(6Z,9Z,12Z)-2-lysophosphatidylethanolamine -> H+ + (9Z,12Z,15Z)-octadecatrienoic acid + sn-Glycero-3-phosphoethanolamine | cytosol | 3.1.1.5 | G_Thaps3a_18091 or G_Thaps3a_266435 | -
LPEH1839Z12Z15Z_sn1_h: Lysophosphatidylethanolamine hydrolase (18:3(9Z,12Z,15Z)) | H2O + 1-18:3(6Z,9Z,12Z)-2-lysophosphatidylethanolamine -> H+ + (9Z,12Z,15Z)-octadecatrienoic acid + sn-Glycero-3-phosphoethanolamine | plastid | 3.1.1.5 | G_Thaps3a_6094 | -
LPEH1836Z9Z12Z_sn1_c: Lysophosphatidylethanolamine hydrolase (18:3(6Z,9Z,12Z)) | H2O + 1-18:3(9Z,12Z,15Z)-2-lysophosphatidylethanolamine -> H+ + (6Z,9Z,12Z)-octadecatrienoic acid + sn-Glycero-3-phosphoethanolamine | cytosol | 3.1.1.5 | G_Thaps3a_18091 or G_Thaps3a_266435 | -
LPEH1836Z9Z12Z_sn1_h: Lysophosphatidylethanolamine hydrolase (18:3(6Z,9Z,12Z)) | H2O + 1-18:3(9Z,12Z,15Z)-2-lysophosphatidylethanolamine -> H+ + (6Z,9Z,12Z)-octadecatrienoic acid + sn-Glycero-3-phosphoethanolamine | plastid | 3.1.1.5 | G_Thaps3a_6094 | -
LPCH1846Z9Z12Z15Z_sn1_c: Lysophosphatidylcholine hydrolase (18:4(6Z,9Z12Z,15Z)) | H2O + 1-18:4(6Z,9Z,12Z,15Z)-2-lysophosphatidylcholine -> H+ + (6Z,9Z,12Z,15Z)-octadecatetraenoate + sn-Glycero-3-phosphocholine | cytosol | 3.1.1.5 | G_Thaps3a_18091 or G_Thaps3a_266435 | -
LPCH1846Z9Z12Z15Z_sn1_h: Lysophosphatidylcholine hydrolase (18:4(6Z,9Z,12Z,15Z)) | H2O + 1-18:4(6Z,9Z,12Z,15Z)-2-lysophosphatidylcholine -> H+ + (6Z,9Z,12Z,15Z)-octadecatetraenoate + sn-Glycero-3-phosphocholine | plastid | 3.1.1.5 | G_Thaps3a_6094 | -
LPCH1839Z12Z15Z_sn1_c: Lysophosphatidylcholine hydrolase (18:3(9Z,12Z,15Z)) | H2O + 1-18:3(6Z,9Z,12Z)-2-lysophosphatidylcholine -> H+ + (9Z,12Z,15Z)-octadecatrienoic acid + sn-Glycero-3-phosphocholine | cytosol | 3.1.1.5 | G_Thaps3a_18091 or G_Thaps3a_266435 | -
LPCH1839Z12Z15Z_sn1_h: Lysophosphatidylcholine hydrolase (18:3(9Z,12Z,15Z)) | H2O + 1-18:3(6Z,9Z,12Z)-2-lysophosphatidylcholine -> H+ + (9Z,12Z,15Z)-octadecatrienoic acid + sn-Glycero-3-phosphocholine | plastid | 3.1.1.5 | G_Thaps3a_6094 | -
LPCH1836Z9Z12Z_sn1_c: Lysophosphatidylcholine hydrolase (18:3(6Z,9Z,12Z)) | H2O + 1-18:3(9Z,12Z,15Z)-2-lysophosphatidylcholine -> H+ + (6Z,9Z,12Z)-octadecatrienoic acid + sn-Glycero-3-phosphocholine | cytosol | 3.1.1.5 | G_Thaps3a_18091 or G_Thaps3a_266435 | -
LPCH1836Z9Z12Z_sn1_h: Lysophosphatidylcholine hydrolase (18:3(6Z,9Z,12Z)) | H2O + 1-18:3(9Z,12Z,15Z)-2-lysophosphatidylcholine -> H+ + (6Z,9Z,12Z)-octadecatrienoic acid + sn-Glycero-3-phosphocholine | plastid | 3.1.1.5 | G_Thaps3a_6094 | -
LPEAT_ALNA_MYRS_sn2_c: 2-lysophosphatidylethanolamine O-acyl transferase (18:3(9Z,12Z,15Z)/14:0) | Tetradecanoyl-CoA (C14:0) + 1-18:3(6Z,9Z,12Z)-2-lysophosphatidylethanolamine -> CoA + Phosphatidylethanolamine(18:3(9Z,12Z,15Z)/14:0) | cytosol | 2.3.1.23 | G_Thaps3a_1878 or G_Thaps3a_31566 | -
LPEAT_ALNA_PALM_sn2_c: 2-lysophosphatidylethanolamine O-acyl transferase (18:3(9Z,12Z,15Z)/16:0) | Palmitoyl-CoA (C16:0) + 1-18:3(6Z,9Z,12Z)-2-lysophosphatidylethanolamine -> CoA + Phosphatidylethanolamine(18:3(9Z,12Z,15Z)/16:0) | cytosol | 2.3.1.23 | G_Thaps3a_1878 or G_Thaps3a_31566 | -
LPEAT_ALNA_HDE_sn2_c: 2-lysophosphatidylethanolamine O-acyl transferase (18:3(9Z,12Z,15Z)/16:1(9Z)) | (9Z)-hexadecenoyl-CoA + 1-18:3(6Z,9Z,12Z)-2-lysophosphatidylethanolamine -> CoA + Phosphatidylethanolamine(18:3(9Z,12Z,15Z)/16:1(9Z)) | cytosol | 2.3.1.23 | G_Thaps3a_1878 or G_Thaps3a_31566 | -
LPEAT_ALNA_STC_sn2_c: 2-lysophosphatidylethanolamine O-acyl transferase (18:3(9Z,12Z,15Z)/18:0) | Octadecanoyl-CoA + 1-18:3(6Z,9Z,12Z)-2-lysophosphatidylethanolamine -> CoA + Phosphatidylethanolamine(18:3(9Z,12Z,15Z)/18:0) | cytosol | 2.3.1.23 | G_Thaps3a_1878 or G_Thaps3a_31566 | -
LPEAT_ALNA_OLE_sn2_c: 2-lysophosphatidylethanolamine O-acyl transferase (18:3(9Z,12Z,15Z)/18:1(9Z)) | (9Z)-octadecenoyl-CoA + 1-18:3(6Z,9Z,12Z)-2-lysophosphatidylethanolamine -> CoA + Phosphatidylethanolamine(18:3(9Z,12Z,15Z)/18:1(9Z)) | cytosol | 2.3.1.23 | G_Thaps3a_1878 or G_Thaps3a_31566 | -